One subsystem of 6C06 (sirno/niche_expansion_data), a genome-scale metabolic model of an organism or community that the file does not name: 125 reactions and 63 genes.
The model file names no subsystems; reactions are grouped by the subsystem or pathway that their identifiers have in BiGG, VMH, KEGG or MetaCyc, so a group may be only a fragment of its pathway.

- 2',3'-Cyclic UMP + H2O => 3'-UMP + H+ in the periplasm. 2',3'-cyclic-nucleotide phosphodiesterase (UMP) (periplasm) (EC 3.1.4.16), encoded by SEED_fig_67572_6_peg_1236.
- 3'-UMP + H2O => Phosphate + Uridine in the periplasm. 3'-nucleotidase (UMP) (periplasm) (EC 3.1.3.6), encoded by SEED_fig_67572_6_peg_1236.
- 2',3'-Cyclic CMP + H2O => 3'-cmp + H+ in the periplasm. 2',3'-cyclic-nucleotide phosphodiesterase (CMP) (periplasm) (EC 3.1.4.16), encoded by SEED_fig_67572_6_peg_1236.
- 3'-cmp + H2O => Cytidine + Phosphate in the periplasm. 3'-nucleotidase (CMP) (periplasm) (EC 3.1.3.6), encoded by SEED_fig_67572_6_peg_1236.
- 2',3'-Cyclic AMP + H2O => 3'-AMP + H+ in the periplasm. 2',3'-cyclic-nucleotide phosphodiesterase (AMP) (periplasm) (EC 3.1.4.16), encoded by SEED_fig_67572_6_peg_1236.
- 3'-AMP + H2O => Adenosine + Phosphate in the periplasm. 3'-nucleotidase (AMP) (periplasm) (EC 3.1.3.6), encoded by SEED_fig_67572_6_peg_1236.
- 2',3'-Cyclic GMP + H2O => 3'-GMP + H+ in the periplasm. 2',3'-cyclic-nucleotide phosphodiesterase (GMP) (periplasm) (EC 3.1.4.16), encoded by SEED_fig_67572_6_peg_1236.
- 3'-GMP + H2O => Guanosine + Phosphate in the periplasm. 3'-nucleotidase (GMP) (periplasm) (EC 3.1.3.6), encoded by SEED_fig_67572_6_peg_1236.
- AMP + ATP <=> 2 ADP in the cytosol. Adenylate kinase (EC 2.7.4.3), encoded by SEED_fig_67572_6_peg_3.
- AMP + GTP <=> ADP + GDP in the cytosol. Adentylate kinase (GTP) (EC 2.7.4.4), encoded by SEED_fig_67572_6_peg_3.
- ATP => CAMP + Diphosphate in the cytosol. Adenylate cyclase (EC 4.6.1.1), encoded by SEED_fig_67572_6_peg_792.
- CAMP + H2O => AMP + H+ in the cytosol. 3',5'-cyclic-nucleotide phosphodiesterase (EC 3.1.4.53), encoded by SEED_fig_67572_6_peg_1177 or SEED_fig_67572_6_peg_2581 or SEED_fig_67572_6_peg_3013.
- 2 ATP + H+ => P1,P4-Bis(5'-adenosyl) tetraphosphate + Diphosphate in the cytosol. Ap4A synthetase (EC 2.7.7), encoded by SEED_fig_67572_6_peg_1147.
- P1,P4-Bis(5'-adenosyl) tetraphosphate + H2O => 2 ADP + 2 H+ in the cytosol. Ap4A hydrolase (EC 3.6.1.41), encoded by SEED_fig_67572_6_peg_1369.
- ATP + H+ + H2O => ITP + Ammonium in the cytosol. ATP amine hydrolysis (spontaneous) (EC 3.5.4.18), spontaneous (no gene).
- AMP + ITP <=> ADP + IDP in the cytosol. Adentylate kinase (ITP), encoded by SEED_fig_67572_6_peg_3.
- H2O + ITP => H+ + IDP + Phosphate in the cytosol. Nucleoside-triphosphatase (ITP) (EC 3.6.1.5), encoded by SEED_fig_67572_6_peg_1869.
- H2O + ITP => H+ + IMP + Diphosphate in the cytosol. Nucleoside triphosphate pyrophosphorylase (itp) (EC 3.6.1.8), encoded by SEED_fig_67572_6_peg_1844.
- H2O + IMP => Inosine + Phosphate in the cytosol. 5'-nucleotidase (IMP) (EC 3.1.3.5), encoded by SEED_fig_67572_6_peg_1953 or SEED_fig_67572_6_peg_2239.
- ATP + Inosine => ADP + H+ + IMP in the cytosol. Insosine kinase (EC 2.7.1.73), encoded by SEED_fig_67572_6_peg_277.
- Inosine + Phosphate <=> Hypoxanthine + Alpha-D-Ribose 1-phosphate in the cytosol. Purine-nucleoside phosphorylase (Inosine) (EC 2.4.2.15), encoded by SEED_fig_67572_6_peg_1959.
- Hypoxanthine + 5-Phospho-alpha-D-ribose 1-diphosphate => IMP + Diphosphate in the cytosol. Hypoxanthine phosphoribosyltransferase (Hypoxanthine) (EC 2.4.2.8), encoded by SEED_fig_67572_6_peg_2301.
- Deoxyinosine + Phosphate <=> 2-Deoxy-D-ribose 1-phosphate + Hypoxanthine in the cytosol. Purine-nucleoside phosphorylase (Deoxyinosine) (EC 2.4.2.4), encoded by SEED_fig_67572_6_peg_1959.
- Deoxyuridine + Phosphate <=> 2-Deoxy-D-ribose 1-phosphate + Uracil in the cytosol. Deoxyuridine phosphorylase (EC 2.4.2.4), encoded by SEED_fig_67572_6_peg_1959 or SEED_fig_67572_6_peg_1961.
- Deoxyadenosine + Phosphate <=> 2-Deoxy-D-ribose 1-phosphate + Adenine in the cytosol. Purine-nucleoside phosphorylase (Deoxyadenosine) (EC 2.4.2.1), encoded by SEED_fig_67572_6_peg_1959.
- Deoxyguanosine + Phosphate <=> 2-Deoxy-D-ribose 1-phosphate + Guanine in the cytosol. Purine-nucleoside phosphorylase (Deoxyguanosine) (EC 2.4.2.4), encoded by SEED_fig_67572_6_peg_1959.
- Phosphate + Thymidine <=> 2-Deoxy-D-ribose 1-phosphate + Thymine in the cytosol. Thymidine phosphorylase (EC 2.4.2.4), encoded by SEED_fig_67572_6_peg_1961.
- Guanine + 5-Phospho-alpha-D-ribose 1-diphosphate => GMP + Diphosphate in the cytosol. Guanine phosphoribosyltransferase (EC 2.4.2.8), encoded by SEED_fig_67572_6_peg_2301.
- ATP + GMP <=> ADP + GDP in the cytosol. Guanylate kinase (GMP:ATP) (EC 2.7.4.8), encoded by SEED_fig_67572_6_peg_2297.
- GMP + H2O => Guanosine + Phosphate in the cytosol. 5'-nucleotidase (GMP) (EC 3.1.3.5), encoded by SEED_fig_67572_6_peg_1236 or SEED_fig_67572_6_peg_1953 or SEED_fig_67572_6_peg_2239.
- ATP + Guanosine => ADP + GMP + H+ in the cytosol. Guanosine kinase (EC 2.7.1.73), encoded by SEED_fig_67572_6_peg_277.
- Guanosine + Phosphate <=> Guanine + Alpha-D-Ribose 1-phosphate in the cytosol. Purine-nucleoside phosphorylase (Guanosine) (EC 2.4.2.15), encoded by SEED_fig_67572_6_peg_1959.
- Adenosine + Phosphate <=> Adenine + Alpha-D-Ribose 1-phosphate in the cytosol. Purine-nucleoside phosphorylase (Adenosine) (EC 2.4.2.1), encoded by SEED_fig_67572_6_peg_1959.
- Adenine + 5-Phospho-alpha-D-ribose 1-diphosphate => AMP + Diphosphate in the cytosol. Adenine phosphoribosyltransferase (EC 2.4.2.8), encoded by SEED_fig_67572_6_peg_475.
- Phosphate + Xanthosine <=> Alpha-D-Ribose 1-phosphate + Xanthine in the cytosol. Purine-nucleoside phosphorylase (Xanthosine) (EC 2.4.2.1), encoded by SEED_fig_67572_6_peg_1959.
- Phosphate + Uridine <=> Alpha-D-Ribose 1-phosphate + Uracil in the cytosol. Pyrimidine-nucleoside phosphorylase (uracil) (EC 2.4.2.3), encoded by SEED_fig_67572_6_peg_1965.
- 5-Phospho-alpha-D-ribose 1-diphosphate + Uracil => Diphosphate + UMP in the cytosol. Uracil phosphoribosyltransferase (EC 2.4.2.9), encoded by SEED_fig_67572_6_peg_1286.
- H2O + UMP => Phosphate + Uridine in the cytosol. 5'-nucleotidase (UMP) (EC 3.1.3.5), encoded by SEED_fig_67572_6_peg_1236 or SEED_fig_67572_6_peg_1953 or SEED_fig_67572_6_peg_2239.
- GTP + Uridine => GDP + H+ + UMP in the cytosol. Uridine kinase (GTP:Uridine) (EC 2.7.1.48), encoded by SEED_fig_67572_6_peg_1180.
- ATP + UMP <=> ADP + UDP in the cytosol. UMP kinase (EC 2.7.4.4), encoded by SEED_fig_67572_6_peg_1617 or SEED_fig_67572_6_peg_1647.
- 5-Phospho-alpha-D-ribose 1-diphosphate + Xanthine => Diphosphate + Xanthosine 5'-phosphate in the cytosol. Xanthine phosphoribosyltransferase (EC 2.4.2.8), encoded by SEED_fig_67572_6_peg_2301.
- H2O + Xanthosine 5'-phosphate => Phosphate + Xanthosine in the cytosol. 5'-nucleotidase (XMP) (EC 3.1.3.5), encoded by SEED_fig_67572_6_peg_1236 or SEED_fig_67572_6_peg_1953 or SEED_fig_67572_6_peg_2239.
- Cytosine + H+ + H2O => Ammonium + Uracil in the cytosol. Cytosine deaminase (EC 3.5.4.1), encoded by SEED_fig_67572_6_peg_1864.
- ATP + CMP <=> ADP + CDP in the cytosol. Cytidylate kinase (CMP) (EC 2.7.4.25), encoded by SEED_fig_67572_6_peg_1647.
- ATP + CDP <=> ADP + CTP in the cytosol. Nucleoside-diphosphate kinase (ATP:CDP) (EC 2.7.4.6), encoded by SEED_fig_67572_6_peg_1866 or SEED_fig_67572_6_peg_3.
- CTP + H2O => CDP + H+ + Phosphate in the cytosol. Nucleoside-triphosphatase (CTP) (EC 3.6.1.5), encoded by SEED_fig_67572_6_peg_1869.
- CDP + Reduced thioredoxin => DCDP + H2O + Oxidized thioredoxin in the cytosol. Ribonucleoside-diphosphate reductase (CDP) (EC 1.17.4.1), encoded by SEED_fig_67572_6_peg_1046 or (SEED_fig_67572_6_peg_2118 and SEED_fig_67572_6_peg_2119) or (SEED_fig_67572_6_peg_1046 and SEED_fig_67572_6_peg_2118 and SEED_fig_67572_6_peg_2119) or (SEED_fig_67572_6_peg_2118 and SEED_fig_67572_6_peg_2119 and SEED_fig_67572_6_peg_640).
- ATP + DCMP <=> ADP + DCDP in the cytosol. Cytidylate kinase (dCMP) (EC 2.7.4.25), encoded by SEED_fig_67572_6_peg_1647.
- ATP + DCDP <=> ADP + DCTP in the cytosol. Nucleoside-diphosphate kinase (ATP:dCDP) (EC 2.7.4.6), encoded by SEED_fig_67572_6_peg_1866 or SEED_fig_67572_6_peg_3.
- DCTP + H2O => DCMP + H+ + Diphosphate in the cytosol. Nucleoside triphosphate pyrophosphorylase (dctp) (EC 3.6.1.65), encoded by SEED_fig_67572_6_peg_1592.
- DCMP + H2O => Deoxycytidine + Phosphate in the cytosol. 5'-nucleotidase (dCMP) (EC 3.1.3.89), encoded by SEED_fig_67572_6_peg_1236 or SEED_fig_67572_6_peg_1953 or SEED_fig_67572_6_peg_2239.
- CDP + Glutaredoxin (reduced) => DCDP + Glutaredoxin (oxidized) + H2O in the cytosol. Ribonucleoside-diphosphate reductase (CDP) (glutaredoxin), encoded by SEED_fig_67572_6_peg_1062 or SEED_fig_67572_6_peg_1822 or SEED_fig_67572_6_peg_939.
- CTP + H2O => CMP + H+ + Diphosphate in the cytosol. Nucleoside triphosphate pyrophosphorylase (ctp) (EC 3.6.1.8), encoded by SEED_fig_67572_6_peg_1592.
- CTP + Reduced thioredoxin => DCTP + H2O + Oxidized thioredoxin in the cytosol. Ribonucleoside triphosphate reductase  CTP (EC 1.17.4.2), encoded by SEED_fig_67572_6_peg_144.
- CTP + Flavodoxin (reduced) - obsolete => DCTP + H2O + Flavodoxin (oxidized) - obsolete in the cytosol. Ribonucleoside-triphosphate reductase (CTP) (flavodoxin), encoded by (SEED_fig_67572_6_peg_144 and SEED_fig_67572_6_peg_2739) or (SEED_fig_67572_6_peg_144 and SEED_fig_67572_6_peg_881) or (SEED_fig_67572_6_peg_144 and SEED_fig_67572_6_peg_145 and SEED_fig_67572_6_peg_2739) or (SEED_fig_67572_6_peg_144 and SEED_fig_67572_6_peg_145 and SEED_fig_67572_6_peg_881).
- CTP + 2 Flavodoxin reduced + 2 H+ => DCTP + 2 Flavodoxin semi oxidized + H2O in the cytosol. Ribonucleoside-triphosphate reductase (CTP) (flavodoxin), encoded by (SEED_fig_67572_6_peg_144 and SEED_fig_67572_6_peg_2739) or (SEED_fig_67572_6_peg_144 and SEED_fig_67572_6_peg_881) or (SEED_fig_67572_6_peg_144 and SEED_fig_67572_6_peg_145 and SEED_fig_67572_6_peg_2739) or (SEED_fig_67572_6_peg_144 and SEED_fig_67572_6_peg_145 and SEED_fig_67572_6_peg_881).
- 2 GTP => 2 Diphosphate + Cyclic diguanosine monophosphate in the cytosol. Diguanylate cyclase, encoded by SEED_fig_67572_6_peg_160 or SEED_fig_67572_6_peg_1601 or SEED_fig_67572_6_peg_2015 or SEED_fig_67572_6_peg_2030 or SEED_fig_67572_6_peg_2074 or SEED_fig_67572_6_peg_2075 or SEED_fig_67572_6_peg_2174 or SEED_fig_67572_6_peg_2386 or SEED_fig_67572_6_peg_2491 or SEED_fig_67572_6_peg_262 or SEED_fig_67572_6_peg_2662 or SEED_fig_67572_6_peg_2974 or SEED_fig_67572_6_peg_3078 or SEED_fig_67572_6_peg_3144 or SEED_fig_67572_6_peg_93.
- GTP + H+ + H2O => Ammonium + XTP in the cytosol. GTP amine hydrolysis (spontaneous), spontaneous (no gene).
- H2O + XTP => H+ + Diphosphate + Xanthosine 5'-phosphate in the cytosol. Nucleoside triphosphate pyrophosphorylase (xtp) (EC 3.6.1.66), encoded by SEED_fig_67572_6_peg_1844.
- H2O + 5-Phosphoguanylyl(3->5)guanosine => 2 GMP + H+ in the cytosol. Linear diguanylate phosphodiesterase, no gene assigned.
- ATP + GDP <=> ADP + GTP in the cytosol. Nucleoside-diphosphate kinase (ATP:GDP) (EC 2.7.4.6), encoded by SEED_fig_67572_6_peg_1866 or SEED_fig_67572_6_peg_3.
- ATP + UDP <=> ADP + UTP in the cytosol. Nucleoside-diphosphate kinase (ATP:UDP) (EC 2.7.4.6), encoded by SEED_fig_67572_6_peg_1866 or SEED_fig_67572_6_peg_3.
- H2O + UTP => H+ + Diphosphate + UMP in the cytosol. Nucleoside triphosphate pyrophosphorylase (utp) (EC 3.6.1.8), encoded by SEED_fig_67572_6_peg_1592.
- Reduced thioredoxin + UTP => DUTP + H2O + Oxidized thioredoxin in the cytosol. Ribonucleoside triphosphate reductase  UTP (EC 1.17.4.2), encoded by SEED_fig_67572_6_peg_144.
- DUTP + H2O => DUMP + H+ + Diphosphate in the cytosol. DUTP diphosphatase (EC 3.6.1.23), encoded by SEED_fig_67572_6_peg_799.
- DUMP + H2O => Deoxyuridine + Phosphate in the cytosol. 5'-nucleotidase (dUMP) (EC 3.1.3.89), encoded by SEED_fig_67572_6_peg_1236 or SEED_fig_67572_6_peg_1953 or SEED_fig_67572_6_peg_2239.
- ATP + Deoxyuridine => ADP + DUMP + H+ in the cytosol. Deoxyuridine kinase (ATP:Deoxyuridine) (EC 2.7.1.21), encoded by SEED_fig_67572_6_peg_1435.
- DUMP + 5,10-Methylenetetrahydrofolate => 7,8-Dihydrofolate + DTMP in the cytosol. Thymidylate synthase (EC 2.1.1.45), encoded by SEED_fig_67572_6_peg_2661.
- ATP + DTMP <=> ADP + DTDP in the cytosol. DTMP kinase (EC 2.7.4.9), encoded by SEED_fig_67572_6_peg_1331.
- ATP + DTDP <=> ADP + DTTP in the cytosol. Nucleoside-diphosphate kinase (ATP:dTDP) (EC 2.7.4.6), encoded by SEED_fig_67572_6_peg_1866 or SEED_fig_67572_6_peg_3.
- DTTP + H2O => DTMP + H+ + Diphosphate in the cytosol. Nucleoside triphosphate pyrophosphorylase (dttp) (EC 3.6.1.19), encoded by SEED_fig_67572_6_peg_1592.
- DTMP + H2O => Phosphate + Thymidine in the cytosol. 5'-nucleotidase (dTMP) (EC 3.1.3.89), encoded by SEED_fig_67572_6_peg_1236 or SEED_fig_67572_6_peg_1953 or SEED_fig_67572_6_peg_2239.
- ATP + Thymidine => ADP + DTMP + H+ in the cytosol. Thymidine kinase (ATP:thymidine) (EC 2.7.1.21), encoded by SEED_fig_67572_6_peg_1435.
- ATP + DUMP <=> ADP + DUDP in the cytosol. Uridylate kinase (dUMP) (EC 2.7.4.9), encoded by SEED_fig_67572_6_peg_1617.
- ATP + DUDP <=> ADP + DUTP in the cytosol. Nucleoside-diphosphate kinase (ATP:dUDP) (EC 2.7.4.6), encoded by SEED_fig_67572_6_peg_1866 or SEED_fig_67572_6_peg_3.
- UTP + Flavodoxin (reduced) - obsolete => DUTP + H2O + Flavodoxin (oxidized) - obsolete in the cytosol. Ribonucleoside-triphosphate reductase (UTP) (flavodoxin), encoded by (SEED_fig_67572_6_peg_144 and SEED_fig_67572_6_peg_2739) or (SEED_fig_67572_6_peg_144 and SEED_fig_67572_6_peg_881) or (SEED_fig_67572_6_peg_144 and SEED_fig_67572_6_peg_145 and SEED_fig_67572_6_peg_2739) or (SEED_fig_67572_6_peg_144 and SEED_fig_67572_6_peg_145 and SEED_fig_67572_6_peg_881).
- 2 Flavodoxin reduced + 2 H+ + UTP => DUTP + 2 Flavodoxin semi oxidized + H2O in the cytosol. Ribonucleoside-triphosphate reductase (UTP) (flavodoxin), encoded by (SEED_fig_67572_6_peg_144 and SEED_fig_67572_6_peg_2739) or (SEED_fig_67572_6_peg_144 and SEED_fig_67572_6_peg_881) or (SEED_fig_67572_6_peg_144 and SEED_fig_67572_6_peg_145 and SEED_fig_67572_6_peg_2739) or (SEED_fig_67572_6_peg_144 and SEED_fig_67572_6_peg_145 and SEED_fig_67572_6_peg_881).
- ATP + H+ + Nicotinate D-ribonucleotide <=> Deamino-NAD+ + Diphosphate in the cytosol. Nicotinate-nucleotide adenylyltransferase (EC 2.7.7.18), encoded by SEED_fig_67572_6_peg_1428.
- H2O + Xanthosine 5'-phosphate => Phosphate + Xanthosine in the periplasm. 5'-nucleotidase (XMP) (EC 3.1.3.5), encoded by SEED_fig_67572_6_peg_1953.
- H2O + IMP => Inosine + Phosphate in the periplasm. 5'-nucleotidase (IMP) (EC 3.1.3.5), encoded by SEED_fig_67572_6_peg_1953.
- DIMP + H2O => Deoxyinosine + Phosphate in the periplasm. 5'-nucleotidase (dIMP) (periplasm), encoded by SEED_fig_67572_6_peg_1953.
- DUMP + H2O => Deoxyuridine + Phosphate in the periplasm. 5'-nucleotidase (dUMP) (EC 3.1.3.89), encoded by SEED_fig_67572_6_peg_1953.
- H2O + UMP => Phosphate + Uridine in the periplasm. 5'-nucleotidase (UMP) (EC 3.1.3.5), encoded by SEED_fig_67572_6_peg_1953.
- DCMP + H2O => Deoxycytidine + Phosphate in the periplasm. 5'-nucleotidase (dCMP) (EC 3.1.3.89), encoded by SEED_fig_67572_6_peg_1953.
- CMP + H2O => Cytidine + Phosphate in the cytosol. 5'-nucleotidase (CMP) (EC 3.1.3.91), encoded by SEED_fig_67572_6_peg_1236 or SEED_fig_67572_6_peg_1953 or SEED_fig_67572_6_peg_2239.
- Cytidine + H+ + H2O => Ammonium + Uridine in the cytosol. Cytidine deaminase (EC 3.5.4.5), encoded by SEED_fig_67572_6_peg_1963.
- Cytidine + GTP => CMP + GDP + H+ in the cytosol. Cytidine kinase (GTP) (EC 2.7.1.48), encoded by SEED_fig_67572_6_peg_1180.
- CMP + H2O => Cytidine + Phosphate in the periplasm. 5'-nucleotidase (CMP) (EC 3.1.3.91), encoded by SEED_fig_67572_6_peg_1953.
- DTMP + H2O => Phosphate + Thymidine in the periplasm. 5'-nucleotidase (dTMP) (EC 3.1.3.89), encoded by SEED_fig_67572_6_peg_1953.
- DAMP + H2O => Deoxyadenosine + Phosphate in the periplasm. 5'-nucleotidase (dAMP) (EC 3.1.3.89), encoded by SEED_fig_67572_6_peg_1953.
- AMP + H2O => Adenosine + Phosphate in the cytosol. 5'-nucleotidase (AMP) (EC 3.1.3.5), encoded by SEED_fig_67572_6_peg_1236 or SEED_fig_67572_6_peg_1953 or SEED_fig_67572_6_peg_2239.
- Adenosine + H+ + H2O => Inosine + Ammonium in the cytosol. Adenosine deaminase (EC 3.5.4.4), encoded by SEED_fig_67572_6_peg_113 or SEED_fig_67572_6_peg_362.
- Adenosine + ATP => ADP + AMP + H+ in the cytosol. Adenosine kinase (EC 2.7.1.74), encoded by SEED_fig_67572_6_peg_3.
- AMP + H2O => Adenosine + Phosphate in the periplasm. 5'-nucleotidase (AMP) (EC 3.1.3.5), encoded by SEED_fig_67572_6_peg_1953.
- DGMP + H2O => Deoxyguanosine + Phosphate in the periplasm. 5'-nucleotidase (dGMP) (EC 3.1.3.89), encoded by SEED_fig_67572_6_peg_1953.
- GMP + H2O => Guanosine + Phosphate in the periplasm. 5'-nucleotidase (GMP) (EC 3.1.3.5), encoded by SEED_fig_67572_6_peg_1953.
- GTP + H2O => GDP + H+ + Phosphate in the cytosol. Nucleoside-triphosphatase (GTP) (EC 3.6.5.6), encoded by SEED_fig_67572_6_peg_1869.
- GTP + H2O => GMP + H+ + Diphosphate in the cytosol. Nucleoside triphosphate pyrophosphorylase (gtp) (EC 3.6.1.8), encoded by SEED_fig_67572_6_peg_1592 or SEED_fig_67572_6_peg_2067.
- ATP + H2O => AMP + H+ + Diphosphate in the cytosol. Nucleoside triphosphate pyrophosphorylase (atp) (EC 3.6.1.8), encoded by SEED_fig_67572_6_peg_1592.
- GTP + H2O => Guanosine + Inorganic triphosphate in the cytosol. Nucleoside triphosphate tripolyhydrolase, encoded by SEED_fig_67572_6_peg_451.
- ADP + Reduced thioredoxin => DADP + H2O + Oxidized thioredoxin in the cytosol. Ribonucleoside-diphosphate reductase (ADP) (EC 1.17.4.1), encoded by SEED_fig_67572_6_peg_1046 or (SEED_fig_67572_6_peg_2118 and SEED_fig_67572_6_peg_2119) or (SEED_fig_67572_6_peg_1046 and SEED_fig_67572_6_peg_2118 and SEED_fig_67572_6_peg_2119) or (SEED_fig_67572_6_peg_2118 and SEED_fig_67572_6_peg_2119 and SEED_fig_67572_6_peg_640).
- ATP + DAMP <=> ADP + DADP in the cytosol. Deoxyadenylate kinase (EC 2.7.4.3), encoded by SEED_fig_67572_6_peg_2603 or SEED_fig_67572_6_peg_3.
- ATP + DADP <=> ADP + DATP in the cytosol. Nucleoside-diphosphate kinase (ATP:dADP) (EC 2.7.4.6), encoded by SEED_fig_67572_6_peg_1866 or SEED_fig_67572_6_peg_3.
- DATP + H+ + H2O => DITP + Ammonium in the cytosol. DATP amine hydrolysis (spontaneous), spontaneous (no gene).
- DITP + H2O => DIMP + H+ + Diphosphate in the cytosol. Nucleoside triphosphate pyrophosphorylase (ditp) (EC 3.6.1.66), encoded by SEED_fig_67572_6_peg_1844.
- DIMP + H2O => Deoxyinosine + Phosphate in the cytosol. 5'-nucleotidase (dIMP), encoded by SEED_fig_67572_6_peg_2239.
- DATP + H2O => DAMP + H+ + Diphosphate in the cytosol. Nucleoside triphosphate pyrophosphorylase (datp) (EC 3.6.1.19), encoded by SEED_fig_67572_6_peg_1592.
- DAMP + H2O => Deoxyadenosine + Phosphate in the cytosol. 5'-nucleotidase (dAMP) (EC 3.1.3.89), encoded by SEED_fig_67572_6_peg_1236 or SEED_fig_67572_6_peg_1953 or SEED_fig_67572_6_peg_2239.
- Deoxyadenosine + H+ + H2O => Deoxyinosine + Ammonium in the cytosol. Deoxyadenosine deaminase (EC 3.5.4.4), encoded by SEED_fig_67572_6_peg_113 or SEED_fig_67572_6_peg_362.
- ADP + Glutaredoxin (reduced) => DADP + Glutaredoxin (oxidized) + H2O in the cytosol. Ribonucleoside-diphosphate reductase (ADP) (glutaredoxin), encoded by SEED_fig_67572_6_peg_1062 or SEED_fig_67572_6_peg_1822 or SEED_fig_67572_6_peg_939.
- GDP + Reduced thioredoxin => DGDP + H2O + Oxidized thioredoxin in the cytosol. Ribonucleoside-diphosphate reductase (GDP) (EC 1.17.4.1), encoded by SEED_fig_67572_6_peg_1046 or (SEED_fig_67572_6_peg_2118 and SEED_fig_67572_6_peg_2119) or (SEED_fig_67572_6_peg_1046 and SEED_fig_67572_6_peg_2118 and SEED_fig_67572_6_peg_2119) or (SEED_fig_67572_6_peg_2118 and SEED_fig_67572_6_peg_2119 and SEED_fig_67572_6_peg_640).
- ATP + DGMP <=> ADP + DGDP in the cytosol. Deoxyguanylate kinase (dGMP:ATP) (EC 2.7.4.8), encoded by SEED_fig_67572_6_peg_2297.
- ATP + DGDP <=> ADP + DGTP in the cytosol. Nucleoside-diphosphate kinase (ATP:dGDP) (EC 2.7.4.6), encoded by SEED_fig_67572_6_peg_1866 or SEED_fig_67572_6_peg_3.
- DGTP + H2O => DGMP + H+ + Diphosphate in the cytosol. Nucleoside triphosphate pyrophosphorylase (dgtp) (EC 3.6.1.19), encoded by SEED_fig_67572_6_peg_1592 or SEED_fig_67572_6_peg_2067.
- DGMP + H2O => Deoxyguanosine + Phosphate in the cytosol. 5'-nucleotidase (dGMP) (EC 3.1.3.89), encoded by SEED_fig_67572_6_peg_1236 or SEED_fig_67572_6_peg_1953 or SEED_fig_67572_6_peg_2239.
- DGTP + H2O => Deoxyguanosine + Inorganic triphosphate in the cytosol. Nucleoside triphosphate tripolyhydrolase (EC 3.1.5.1), encoded by SEED_fig_67572_6_peg_451.
- GDP + Glutaredoxin (reduced) => DGDP + Glutaredoxin (oxidized) + H2O in the cytosol. Ribonucleoside-diphosphate reductase (GDP) (glutaredoxin), encoded by SEED_fig_67572_6_peg_1062 or SEED_fig_67572_6_peg_1822 or SEED_fig_67572_6_peg_939.
- Reduced thioredoxin + UDP => DUDP + H2O + Oxidized thioredoxin in the cytosol. Ribonucleoside-diphosphate reductase (UDP) (EC 1.17.4.1), encoded by SEED_fig_67572_6_peg_1046 or (SEED_fig_67572_6_peg_2118 and SEED_fig_67572_6_peg_2119) or (SEED_fig_67572_6_peg_1046 and SEED_fig_67572_6_peg_2118 and SEED_fig_67572_6_peg_2119) or (SEED_fig_67572_6_peg_2118 and SEED_fig_67572_6_peg_2119 and SEED_fig_67572_6_peg_640).
- Glutaredoxin (reduced) + UDP => DUDP + Glutaredoxin (oxidized) + H2O in the cytosol. Ribonucleoside-diphosphate reductase (UDP) (glutaredoxin), encoded by SEED_fig_67572_6_peg_1062 or SEED_fig_67572_6_peg_1822 or SEED_fig_67572_6_peg_939.
- ATP + Reduced thioredoxin => DATP + H2O + Oxidized thioredoxin in the cytosol. Ribonucleoside triphosphate reductase  ATP (EC 1.17.4.2), encoded by SEED_fig_67572_6_peg_144.
- ATP + Flavodoxin (reduced) - obsolete => DATP + H2O + Flavodoxin (oxidized) - obsolete in the cytosol. Ribonucleoside-triphosphate reductase (ATP) (flavodoxin), encoded by (SEED_fig_67572_6_peg_144 and SEED_fig_67572_6_peg_2739) or (SEED_fig_67572_6_peg_144 and SEED_fig_67572_6_peg_881) or (SEED_fig_67572_6_peg_144 and SEED_fig_67572_6_peg_145 and SEED_fig_67572_6_peg_2739) or (SEED_fig_67572_6_peg_144 and SEED_fig_67572_6_peg_145 and SEED_fig_67572_6_peg_881).
- ATP + 2 Flavodoxin reduced + 2 H+ => DATP + 2 Flavodoxin semi oxidized + H2O in the cytosol. Ribonucleoside-triphosphate reductase (ATP) (flavodoxin), encoded by (SEED_fig_67572_6_peg_144 and SEED_fig_67572_6_peg_2739) or (SEED_fig_67572_6_peg_144 and SEED_fig_67572_6_peg_881) or (SEED_fig_67572_6_peg_144 and SEED_fig_67572_6_peg_145 and SEED_fig_67572_6_peg_2739) or (SEED_fig_67572_6_peg_144 and SEED_fig_67572_6_peg_145 and SEED_fig_67572_6_peg_881).
- GTP + Reduced thioredoxin => DGTP + H2O + Oxidized thioredoxin in the cytosol. Ribonucleoside triphosphate reductase  GTP (EC 1.17.4.2), encoded by SEED_fig_67572_6_peg_144.
- GTP + Flavodoxin (reduced) - obsolete => DGTP + H2O + Flavodoxin (oxidized) - obsolete in the cytosol. Ribonucleoside-triphosphate reductase (GTP) (flavodoxin), encoded by (SEED_fig_67572_6_peg_144 and SEED_fig_67572_6_peg_2739) or (SEED_fig_67572_6_peg_144 and SEED_fig_67572_6_peg_881) or (SEED_fig_67572_6_peg_144 and SEED_fig_67572_6_peg_145 and SEED_fig_67572_6_peg_2739) or (SEED_fig_67572_6_peg_144 and SEED_fig_67572_6_peg_145 and SEED_fig_67572_6_peg_881).
- 2 Flavodoxin reduced + GTP + 2 H+ => DGTP + 2 Flavodoxin semi oxidized + H2O in the cytosol. Ribonucleoside-triphosphate reductase (GTP) (flavodoxin), encoded by (SEED_fig_67572_6_peg_144 and SEED_fig_67572_6_peg_2739) or (SEED_fig_67572_6_peg_144 and SEED_fig_67572_6_peg_881) or (SEED_fig_67572_6_peg_144 and SEED_fig_67572_6_peg_145 and SEED_fig_67572_6_peg_2739) or (SEED_fig_67572_6_peg_144 and SEED_fig_67572_6_peg_145 and SEED_fig_67572_6_peg_881).

Subsystem: Nucleotide Salvage Pathway